Cardiolipin Biosynthesis CL(i-14:0/18:2(9Z,11Z)/18:2(9Z,11Z)/a-21:0) (PW243996)

Organism: Homo sapiens
Category: Metabolic

Summary:
Cardiolipin (CL) is an important component of the inner mitochondrial membrane where it constitutes about 20% of the total lipid composition. It is essential for the optimal function of numerous enzymes that are involved in mitochondrial energy metabolism (Wikipedia). Cardiolipin biosynthesis occurs mainly in the mitochondria, but there also exists an alternative synthesis route for CDP-diacylglycerol that takes place in the endoplasmic reticulum. This second route may supplement this pathway. All membrane-localized enzymes are coloured dark green in the image. First, dihydroxyacetone phosphate (or glycerone phosphate) from glycolysis is used by the cytosolic enzyme glycerol-3-phosphate dehydrogenase [NAD(+)] to synthesize sn-glycerol 3-phosphate. Second, the mitochondrial outer membrane enzyme glycerol-3-phosphate acyltransferase esterifies an acyl-group to the sn-1 position of sn-glycerol 3-phosphate to form 1-acyl-sn-glycerol 3-phosphate (lysophosphatidic acid or LPA). Third, the enzyme 1-acyl-sn-glycerol-3-phosphate acyltransferase converts LPA into phosphatidic acid (PA or 1,2-diacyl-sn-glycerol 3-phosphate) by esterifying an acyl-group to the sn-2 position of the glycerol backbone. PA is then transferred to the inner mitochondrial membrane to continue cardiolipin synthesis. Fourth, magnesium-dependent phosphatidate cytidylyltransferase catalyzes the conversion of PA into CDP-diacylglycerol. Fifth, CDP-diacylglycerol--glycerol-3-phosphate 3-phosphatidyltransferase synthesizes phosphatidylglycerophosphate (PGP). Sixth, phosphatidylglycerophosphatase and protein-tyrosine phosphatase dephosphorylates PGP to form phosphatidylglycerol (PG). Last, cardiolipin synthase catalyzes the synthesis of cardiolipin by transferring a phosphatidyl group from a second CDP-diacylglycerol to PG. It requires a divalent metal cation cofactor.

Reactions among these elements:
1. Dihydroxyacetone phosphate + NADH => Glycerol 3-phosphate + NAD; catalyst: Glycerol-3-phosphate dehydrogenase [NAD(+)], cytoplasmic (GPD1)
2. Isotetradecanoyl-CoA + Glycerol 3-phosphate => Coenzyme A + LysoPA(i-14:0/0:0); catalyst: Glycerol-3-phosphate acyltransferase (GPAM)

Proteins:
Glycerol-3-phosphate dehydrogenase [NAD(+)], cytoplasmic (GPD1, P21695); 1-Acyl-sn-glycerol-3-phosphate acyltransferase epsilon (AGPAT5, Q9NUQ2); Phosphatidate cytidylyltransferase 2 (CDS2, O95674); CDP-diacylglycerol--glycerol-3-phosphate 3-phosphatidyltransferase, mitochondrial (PGS1, Q32NB8); Phosphatidylglycerophosphatase and protein-tyrosine phosphatase 1 (PTPMT1, Q8WUK0); Cardiolipin synthase (CRLS1, Q9UJA2); Glycerol-3-phosphate acyltransferase

Genes in the diagram:
GPAM

Metabolites:
(9Z,11Z)-Octadecadienoyl-CoA; CDP-DG(18:2(9Z,11Z)/a-21:0); CDP-DG(i-14:0/18:2(9Z,11Z)); Coenzyme A; Cytidine monophosphate; Cytidine triphosphate; Dihydroxyacetone phosphate; Glycerol 3-phosphate; Hydrogen Ion; Isotetradecanoyl-CoA; LysoPA(i-14:0/0:0); NAD; NADH; PG(16:0/16:0); Phosphate; Pyrophosphate; Water

References:
PMID 16678169, PMID 21173190, PMID 22409430, PMID 18238778, PMID 16460752